Path2Models BMID000000140719: Lysine biosynthesis
Organism: Halothermothrix orenii (strain H 168 / OCM 544 / DSM 9562)
17 reactions and 27 genes.
The model assigns no subsystems; reactions are grouped by the KEGG pathway of their KEGG reaction, so a group may be only a fragment of its pathway. Arrows are two-way because the pipeline did not curate directions.

- ATP + L-aspartate(1-) ⇌ 4-phosphonato-L-aspartic acid(2-) + ADP in the intracellular. ATP:L-aspartate 4-phosphotransferase (EC 2.7.2.4), encoded by Hore_08040 or Hore_08680 or MetaCyc_GHB1_840_MONOMER or MetaCyc_GHB1_904_MONOMER.
- H(+) + 4-phosphonato-L-aspartic acid(2-) + NADPH ⇌ L-aspartate 4-semialdehyde + NADP(+) + phosphate in the intracellular. L-Aspartate-4-semialdehyde:NADP+ oxidoreductase (phosphorylating) (EC 1.2.1.11), encoded by Hore_08670 or MetaCyc_GHB1_903_MONOMER.
- H(+) + NADH(2-) + L-aspartate 4-semialdehyde ⇌ L-homoserine zwitterion + NAD(+) in the intracellular. L-Homoserine:NAD+ oxidoreductase (EC 1.1.1.3), encoded by Hore_08020.
- H(+) + L-aspartate 4-semialdehyde + NADPH ⇌ L-homoserine zwitterion + NADP(+) in the intracellular. L-homoserine:NADP+ oxidoreductase (EC 1.1.1.3), encoded by Hore_08020 or MetaCyc_GHB1_838_MONOMER.
- H(+) + NADPH + (S)-2,3-dihydrodipicolinate ⇌ (S)-2,3,4,5-tetrahydrodipicolinate(2-) + NADP(+) in the intracellular. 2,3,4,5-Tetrahydrodipicolinate:NADP+ oxidoreductase (EC 1.3.1.26), encoded by Hore_08640 or Hore_21120.
- H(+) + H2O + (S)-2,3,4,5-tetrahydrodipicolinate(2-) + L-glutamate ⇌ 2-oxoglutarate + (2S,6S)-2,6-diaminopimelic acid dizwitterion in the intracellular. LL-2,6-diaminoheptanedioate:2-oxoglutarate aminotransferase (EC 2.6.1.83), encoded by Hore_11560.
- succinate(2-) + (2S,6S)-2,6-diaminopimelic acid dizwitterion ⇌ N-(3-carboxylatopropionyl)-LL-2,6-diaminopimelate(2-) + H2O in the intracellular. N-Succinyl-LL-2,6-diaminoheptanedioate amidohydrolase (EC 3.5.1.18), encoded by Hore_08190.
- L-2-succinylamino-6-oxoheptanedioate(3-) + L-glutamate ⇌ N-(3-carboxylatopropionyl)-LL-2,6-diaminopimelate(2-) + 2-oxoglutarate in the intracellular. N-Succinyl-L-2,6-diaminoheptanedioate:2-oxoglutarate amino-transferase (EC 2.6.1.17), encoded by Hore_02850.
- H2O + 2-oxoglutarate + acetyl-CoA(4-) ⇌ H(+) + (2R)-homocitrate + CoA in the intracellular. acetyl-CoA:2-oxoglutarate C-acetyltransferase (thioester-hydrolysing, carboxymethyl forming) (EC 2.3.3.14, 4.1.3.21), encoded by Hore_08050 or MetaCyc_GHB1_841_MONOMER.
- H2O + but-1-ene-1,2,4-tricarboxylate ⇌ (2R)-homocitrate in the intracellular. 2-Hydroxybutane-1,2,4-tricarboxylate hydro-lyase (EC 4.2.1.114, 4.2.1.36, 4.2.1.79), encoded by Hore_21050.
- (2S,6S)-2,6-diaminopimelic acid dizwitterion ⇌ meso-2,6-diaminopimelic acid dizwitterion in the intracellular. LL-2,6-Diaminoheptanedioate 2-epimerase (EC 5.1.1.7), encoded by Hore_11570 or MetaCyc_GHB1_1205_MONOMER.
- H(+) + meso-2,6-diaminopimelic acid dizwitterion ⇌ CO(2) + L-lysinium(1+) in the intracellular. meso-2,6-diaminoheptanedioate carboxy-lyase (L-lysine-forming) (EC 4.1.1.20), encoded by Hore_07140 or MetaCyc_GHB1_750_MONOMER.
- H(+) + UDP-N-acetylmuramoyl-L-alanyl-D-gamma-glutamyl-meso-2,6-diaminoheptanedioate(4-) + ADP + phosphate ⇌ ATP + meso-2,6-diaminopimelic acid dizwitterion + UDP-N-acetylmuramoyl-L-alanyl-D-glutamate(4-) in the intracellular. UDP-N-acetylmuramoyl-L-alanyl-D-glutamate:(L)-meso-2,6-diaminoheptanedioate gamma-ligase (ADP-forming) (EC 6.3.2.13), encoded by Hore_00700 or Hore_09040 or MetaCyc_GHB1_949_MONOMER.
- H(+) + NADH(2-) + (S)-2,3-dihydrodipicolinate ⇌ (S)-2,3,4,5-tetrahydrodipicolinate(2-) + NAD(+) in the intracellular. 2,3,4,5-Tetrahydrodipicolinate:NAD+ oxidoreductase (EC 1.3.1.26), encoded by Hore_08640 or Hore_21120.
- H(+) + H2O + (S)-2,3,4,5-tetrahydrodipicolinate(2-) ⇌ (S)-2-amino-6-oxopimelate in the intracellular. R04336 (EC 3.5.99.-), no gene assigned.
- pyruvate + L-aspartate 4-semialdehyde ⇌ H(+) + H2O + (4S)-4-hydroxy-2,3,4,5-tetrahydro-(2S)-dipicolinate in the intracellular. L-aspartate-4-semialdehyde hydro-lyase [adding pyruvate and cyclizing; (2S,4S)-4-hydroxy-2,3,4,5-tetrahydrodipicolinate-forming] (EC 4.3.3.-, 4.3.3.7), encoded by Hore_08690 or MetaCyc_GHB1_905_MONOMER.
- H(+) + UDP-N-acetylmuramoyl-L-alanyl-D-glutamyl-6-carboxy-L-lysyl-D-alanyl-D-alanine + ADP + phosphate ⇌ UDP-N-acetylmuramoyl-L-alanyl-D-gamma-glutamyl-meso-2,6-diaminoheptanedioate(4-) + ATP + D-alanyl-D-alanine in the intracellular. UDP-N-acetylmuramoyl-L-alanyl-D-glutamyl-meso-2,6-diaminoheptanedioate:D-alanyl-D-alanine ligase(ADP-forming) (EC 6.3.2.10, 6.3.2.15), encoded by Hore_09050 or MetaCyc_GHB1_950_MONOMER.